17514 (SBRG/Pseudomonas_putida_GEMs): Pentose phosphate pathway
Organism: an organism or community that the file does not name
12 reactions and 14 genes.
The model file names no subsystems; reactions are grouped by the subsystem or pathway that their identifiers have in BiGG, VMH, KEGG or MetaCyc, so a group may be only a fragment of its pathway.

1. glucose 6 phosphate dehydrogenase, EC 1.1.1.49
   D-Glucose 6-phosphate + NADP+ -> 6-phospho-D-glucono-1,5-lactone + H+ + NADPH  (cytosol)
   Genes: PP_1022 or PP_5351 or PP_4042

2. 6 phosphogluconolactonase, EC 3.1.1.31
   6-phospho-D-glucono-1,5-lactone + H2O -> 6-Phospho-D-gluconate + H+  (cytosol)
   Genes: PP_1023

3. 6 phosphogluconate dehydratase, EC 4.2.1.12
   6-Phospho-D-gluconate -> 2-Dehydro-3-deoxy-D-gluconate 6-phosphate + H2O  (cytosol)
   Genes: 12633_01032 or 12633_00974

4. 2 dehydro 3 deoxy phosphogluconate aldolase, EC 4.1.2.14
   2-Dehydro-3-deoxy-D-gluconate 6-phosphate -> Glyceraldehyde 3-phosphate + Pyruvate  (cytosol)
   Genes: PP_1024

5. transaldolase, EC 2.2.1.2
   Glyceraldehyde 3-phosphate + Sedoheptulose 7-phosphate <-> D-Erythrose 4-phosphate + D-Fructose 6-phosphate  (cytosol)
   Genes: PP_2168

6. transketolase, EC 2.2.1.1
   D-Erythrose 4-phosphate + D-Xylulose 5-phosphate <-> D-Fructose 6-phosphate + Glyceraldehyde 3-phosphate  (cytosol)
   Genes: PP_4965

7. transketolase, EC 2.2.1.1
   Alpha-D-Ribose 5-phosphate + D-Xylulose 5-phosphate <-> Glyceraldehyde 3-phosphate + Sedoheptulose 7-phosphate  (cytosol)
   Genes: PP_4965

8. phosphogluconate dehydrogenase, EC 1.1.1.44
   6-Phospho-D-gluconate + NADP+ -> CO2 + NADPH + D-Ribulose 5-phosphate  (cytosol)
   Genes: PP_4043

9. ribulose 5 phosphate 3 epimerase, EC 5.1.3.1
   D-Ribulose 5-phosphate <-> D-Xylulose 5-phosphate  (cytosol)
   Genes: 12633_00451

10. ribose 5 phosphate isomerase, EC 5.3.1.6
   Alpha-D-Ribose 5-phosphate <-> D-Ribulose 5-phosphate  (cytosol)
   Genes: PP_5150 or 12633_05269

11. Glucose 6 phosphate isomerase, EC 5.3.1.9
   D-Glucose 6-phosphate <-> Beta D glucose 6 phosphate  (cytosol)
   Genes: PP_4701

12. beta D Glucose 6 phosphateNADP 1 oxoreductase, EC 1.1.1.49
   Beta D glucose 6 phosphate + NADP+ -> 6-phospho-D-glucono-1,5-lactone + H+ + NADPH  (cytosol)
   Genes: PP_1022 or PP_5351 or PP_4042